Glyoxylate and dicarboxylate metabolism in Arthrobacter aurescens (strain TC1)
Subsystem of Path2Models BMID000000140668, a genome-scale metabolic model of Arthrobacter aurescens (strain TC1). It holds 34 reactions and 82 genes.
The model assigns no subsystems; reactions are grouped by the KEGG pathway of their KEGG reaction, so a group may be only a fragment of its pathway. Arrows are two-way because the pipeline did not curate directions.

1. isocitrate hydro-lyase (cis-aconitate-forming) (MNXR30609_i), EC 4.2.1.3
   H2O + cis-aconitate(3-) <=> isocitrate(3-)  (intracellular)
   Genes: AAur_1789

2. isocitrate glyoxylate-lyase (succinate-forming) (MNXR31733_i), EC 4.1.3.1
   isocitrate(3-) <=> succinate(2-) + glyoxylate  (intracellular)
   Genes: AAur_0722

3. L-Serine:glyoxylate aminotransferase (MNXR5465_i), EC 2.6.1.45
   L-serine + glyoxylate <=> glycine + 3-hydroxypyruvate  (intracellular)
   Genes: AAur_3518 or AAur_1227 or AAur_3825 or AAur_4004 or MetaCyc_GI59_3517_MONOMER

4. 5,10-Methylenetetrahydrofolate:glycine hydroxymethyltransferase (MNXR2619_i), EC 2.1.2.1
   (6R)-5,10-methylenetetrahydrofolate + H2O + glycine <=> L-serine + (6S)-5,6,7,8-tetrahydrofolate  (intracellular)
   Genes: AAur_1227 or AAur_3825 or AAur_4004 or AAur_0988 or AAur_4006 or MetaCyc_GI59_1227_MONOMER or MetaCyc_GI59_3824_MONOMER or MetaCyc_GI59_4003_MONOMER

5. 10-Formyltetrahydrofolate amidohydrolase (MNXR2317_i), EC 3.5.1.10
   H2O + 10-formyltetrahydrofolate(2-) <=> H(+) + formate + (6S)-5,6,7,8-tetrahydrofolate  (intracellular)
   Genes: AAur_0485 or AAur_1226 or AAur_3831 or MetaCyc_GI59_485_MONOMER or MetaCyc_GI59_1226_MONOMER or MetaCyc_GI59_3830_MONOMER

6. Formate:NAD+ oxidoreductase (MNXR2200_i), EC 1.2.1.2
   formate + NAD(+) <=> NADH(2-) + CO(2)  (intracellular)
   Genes: AAur_1023 or AAur_2319 or MetaCyc_GI59_481_MONOMER or MetaCyc_GI59_1023_MONOMER or MetaCyc_GI59_2319_MONOMER

7. glyoxylate carboxy-lyase (dimerizing; tartronate-semialdehyde-forming) (MNXR2736_i), EC 4.1.1.47
   H(+) + 2 glyoxylate <=> CO(2) + 2-hydroxy-3-oxopropanoate  (intracellular)
   Genes: AAur_3508 or MetaCyc_GI59_3507_MONOMER

8. hydroxypyruvate aldose-ketose-isomerase (MNXR3014_i), EC 5.3.1.22
   3-hydroxypyruvate <=> 2-hydroxy-3-oxopropanoate  (intracellular)
   Genes: AAur_3506 or MetaCyc_GI59_3505_MONOMER

9. (R)-Glycerate:NAD+ oxidoreductase (MNXR5147_i), EC 1.1.1.-, 1.1.1.60
   H(+) + NADH(2-) + 2-hydroxy-3-oxopropanoate <=> D-glycerate + NAD(+)  (intracellular)
   Genes: AAur_2423 or AAur_3507

10. ATP:(R)-glycerate 3-phosphotransferase (MNXR2756_i), EC 2.7.1.31
   H(+) + 3-phospho-D-glycerate + ADP <=> D-glycerate + ATP  (intracellular)
   Genes: AAur_0070 or AAur_3509 or AAur_4150 or MetaCyc_GI59_4149_MONOMER or MetaCyc_GI59_70_MONOMER or MetaCyc_GI59_3508_MONOMER

11. D-Glycerate:NAD+ 2-oxidoreductase (MNXR2769_i), EC 1.1.1.26, 1.1.1.29, 1.1.1.79, 1.1.1.81
   H(+) + NADH(2-) + 3-hydroxypyruvate <=> D-glycerate + NAD(+)  (intracellular)
   Genes: AAur_4149

12. (R)-Glycerate:NADP+ oxidoreductase (MNXR6034_i), EC 1.1.1.60
   H(+) + 2-hydroxy-3-oxopropanoate + NADPH <=> D-glycerate + NADP(+)  (intracellular)
   Genes: AAur_2423 or AAur_3507 or MetaCyc_GI59_2422_MONOMER or MetaCyc_GI59_3506_MONOMER

13. D-Glycerate:NADP+ 2-oxidoreductase (MNXR3016_i), EC 1.1.1.79, 1.1.1.81, 1.1.1.92
   H(+) + 3-hydroxypyruvate + NADPH <=> D-glycerate + NADP(+)  (intracellular)
   Genes: AAur_4149 or MetaCyc_GI59_4148_MONOMER

14. glycolate:NADP+ oxidoreductase (MNXR2760_i), EC 1.1.1.26, 1.1.1.79
   H(+) + NADPH + glyoxylate <=> glycolate + NADP(+)  (intracellular)
   Genes: AAur_4149

15. Glycolate:NAD+ oxidoreductase (MNXR2759_i), EC 1.1.1.26, 1.1.1.29, 1.1.1.79
   H(+) + NADH(2-) + glyoxylate <=> glycolate + NAD(+)  (intracellular)
   Genes: AAur_4149 or MetaCyc_GI59_4148_MONOMER

16. 2-Phosphoglycolate phosphohydrolase (MNXR4193_i), EC 3.1.3.18
   H2O + 2-phosphonatoglycolate(3-) <=> glycolate + phosphate  (intracellular)
   Genes: AAur_2081

17. Glycolate:oxygen 2-oxidoreductase (MNXR2764_i), EC 1.1.3.-, 1.1.3.15
   hydrogen peroxide + glyoxylate <=> glycolate + dioxygen  (intracellular)
   Genes: AAur_4149

18. glycolate:acceptor 2-oxidoreductase (MNXR56637_i), EC 1.1.99.14
   AH2 + glyoxylate <=> glycolate + an oxidized electron acceptor  (intracellular)
   Genes: AAur_4149 or MetaCyc_GI59_922_MONOMER

19. D-Ribulose 1,5-bisphosphate oxygenase (MNXR13127_i), EC 4.1.1.-, 4.1.1.39
   2 H(+) + 3-phospho-D-glycerate + 2-phosphonatoglycolate(3-) <=> D-ribulose 1,5-bisphosphate(4-) + dioxygen  (intracellular)
   Genes: AAur_1905 or AAur_2327

20. hydrogen-peroxide:hydrogen-peroxide oxidoreductase (MNXR1045_i), EC 1.11.1.21, 1.11.1.6
   2 H2O + dioxygen <=> 2 hydrogen peroxide  (intracellular)
   Genes: AAur_1864 or AAur_3059 or MetaCyc_GI59_634_MONOMER or MetaCyc_GI59_1864_MONOMER or MetaCyc_GI59_3058_MONOMER

21. (S)-malate:NAD+ oxidoreductase (MNXR3464_i), EC 1.1.1.299, 1.1.1.37, 1.1.1.38
   H(+) + NADH(2-) + oxaloacetate <=> NAD(+) + (S)-malate  (intracellular)
   Genes: AAur_0570 or MetaCyc_GI59_570_MONOMER

22. acetyl-CoA:glyoxylate C-acetyltransferase (thioester-hydrolysing, carboxymethyl-forming) (MNXR3388_i), EC 2.3.3.9, 4.1.3.2
   H2O + acetyl-CoA(4-) + glyoxylate <=> H(+) + CoA + (S)-malate  (intracellular)
   Genes: AAur_0721 or AAur_3407 or MetaCyc_GI59_721_MONOMER or MetaCyc_GI59_3406_MONOMER

23. (S)-Malate:CoA ligase (ADP-forming) (MNXR9750_i), EC 6.2.1.9
   CoA + ATP + (S)-malate <=> (S)-malyl-CoA + ADP + phosphate  (intracellular)
   Genes: MetaCyc_GI59_1044_MONOMER

24. (3S)-3-carboxy-3-hydroxypropanoyl-CoA glyoxylate-lyase (acetyl-CoA-forming) (MNXR7109_i), EC 4.1.3.24
   acetyl-CoA(4-) + glyoxylate <=> (S)-malyl-CoA  (intracellular)

25. glycine synthase (MNXR2758_i), EC 1.4.4.2, 1.8.1.4, 2.1.2.10
   glycine + (6S)-5,6,7,8-tetrahydrofolate + NAD(+) <=> NADH(2-) + CO(2) + NH4(+) + (6R)-5,10-methylenetetrahydrofolate  (intracellular)
   Genes: AAur_0989 or AAur_1680 or AAur_4005 or AAur_0988 or AAur_4006 or MetaCyc_GI59_4006_MONOMER

26. Formate:ferricytochrome-b1 oxidoreductase (MNXR59452_i), EC 1.2.2.1
   H(+) + CO(2) + ferrocytochrome b1 <=> formate + ferricytochrome b1  (intracellular)
   Genes: MetaCyc_GI59_481_MONOMER or MetaCyc_GI59_1023_MONOMER or MetaCyc_GI59_2319_MONOMER

27. L-Glutamate:ammonia ligase (ADP-forming) (MNXR32767_i), EC 6.3.1.2
   H(+) + L-glutamine zwitterion + ADP + phosphate <=> NH4(+) + ATP + L-glutamate  (intracellular)
   Genes: AAur_1731 or AAur_1744 or AAur_pTC10069 or AAur_pTC20213 or AAur_0360 or AAur_3079 or MetaCyc_GI59_1731_MONOMER or MetaCyc_GI59_1744_MONOMER

28. Glycine:2-oxoglutarate aminotransferase (MNXR33777_i), EC 2.6.1.4, 2.6.1.44
   2-oxoglutarate + glycine <=> glyoxylate + L-glutamate  (intracellular)
   Genes: AAur_3518

29. 4-hydroxy-2-oxoglutarate glyoxylate-lyase (pyruvate-forming) (MNXR1487_i), EC 4.1.1.3, 4.1.2.14, 4.1.3.16
   pyruvate + glyoxylate <=> 4-hydroxy-2-oxoglutarate(2-)  (intracellular)
   Genes: AAur_4060 or MetaCyc_GI59_4059_MONOMER

30. citrate hydro-lyase (cis-aconitate-forming) (MNXR443_i), EC 4.2.1.3, 4.2.1.4
   H2O + cis-aconitate(3-) <=> citrate  (intracellular)
   Genes: AAur_1789 or MetaCyc_GI59_1789_MONOMER

31. acetyl-CoA:oxaloacetate C-acetyltransferase (thioester-hydrolysing) (MNXR1298_i), EC 2.3.3.1, 2.3.3.3, 4.1.3.7
   H2O + acetyl-CoA(4-) + oxaloacetate <=> H(+) + CoA + citrate  (intracellular)
   Genes: AAur_2795 or AAur_1534 or AAur_3005 or MetaCyc_GI59_2794_MONOMER

32. Acetyl-CoA:acetyl-CoA C-acetyltransferase (MNXR341_i), EC 2.3.1.16, 2.3.1.9
   CoA + acetoacetyl-CoA(4-) <=> 2 acetyl-CoA(4-)  (intracellular)
   Genes: AAur_0470 or AAur_1278 or AAur_2112 or AAur_2140 or AAur_2958

33. Propanoyl-CoA:carbon-dioxide ligase (ADP-forming) (MNXR4384_i), EC 6.4.1.3
   H(+) + (S)-methylmalonyl-CoA(5-) + ADP + phosphate <=> ATP + bicarbonate + propionyl-CoA(4-)  (intracellular)
   Genes: AAur_1418

34. (3R)-3-Hydroxybutanoyl-CoA hydro-lyase (MNXR154_i), EC 1.1.1.36, 4.2.1.55
   H2O + crotonoyl-CoA(4-) <=> (R)-3-hydroxybutanoyl-CoA(4-)  (intracellular)
   Genes: AAur_3259 or MetaCyc_GI59_3258_MONOMER